filtered-Reactions.tbl (DriesClose/Validation-PaRMMoSaHN): glycolysis III (from glucose)
Organism: an organism or community that the file does not name
41 reactions and 12 genes.

reaction | equation | compartment | EC | gene rule | PMID
ATP:D-glucose 6-phosphotransferase | ATP + D-Glucose → H+ + ADP + D-glucose-6-phosphate | cytosol | 2.7.1.1, 2.7.1.2 | BCPNCO_13295 | -
D-glucose-6-phosphate aldose-ketose-isomerase | D-glucose-6-phosphate ⇌ D-fructose-6-phosphate | cytosol | 5.3.1.9 | BCPNCO_13750 | -
ATP:D-fructose-6-phosphate 1-phosphotransferase | ATP + D-fructose-6-phosphate → H+ + ADP + D-fructose-1,6-bisphosphate | cytosol | 2.7.1.11 | BCPNCO_02825 | -
D-fructose-1,6-bisphosphate D-glyceraldehyde-3-phosphate-lyase (glycerone-phosphate-forming) | D-fructose-1,6-bisphosphate ⇌ Glycerone-phosphate + Glyceraldehyde3-phosphate | cytosol | 4.1.2.13, 4.1.2.7 | BCPNCO_04390 | -
D-glyceraldehyde-3-phosphate aldose-ketose-isomerase | Glyceraldehyde3-phosphate ⇌ Glycerone-phosphate | cytosol | 5.3.1.1 | BCPNCO_03805 | -
Sedoheptulose 1,7-bisphosphate D-glyceraldehyde-3-phosphate-lyase | Sedoheptulose 1,7-bisphosphate ⇌ Glycerone-phosphate + D-Erythrose4-phosphate | cytosol | 4.1.2.13, 4.1.2.7 | BCPNCO_04390 | -
D-Fructose 1-phosphate D-glyceraldehyde-3-phosphate-lyase | D-fructose-1-phosphate ⇌ Glycerone-phosphate + D-Glyceraldehyde | cytosol | 4.1.2.13, 4.1.2.7 | BCPNCO_04390 | -
beta-D-fructose-1,6-bisphosphate D-glyceraldehyde-3-phosphate-lyase (glycerone-phosphate-forming) | 1,6-di-O-phosphonato-beta-D-fructofuranose ⇌ Glycerone-phosphate + Glyceraldehyde3-phosphate | cytosol | 4.1.2.13, 4.1.2.7 | BCPNCO_04390 | -
D-Glyceraldehyde-3-phosphate:NAD+ oxidoreductase(phosphorylating) | Phosphate + NAD + Glyceraldehyde3-phosphate ⇌ H+ + NADH + 1,3-Bisphospho-D-glycerate | cytosol | 1.2.1.12 | BCPNCO_03795 | -
ATP:3-phospho-D-glycerate 1-phosphotransferase | ATP + 3-Phosphoglycerate ⇌ ADP + 1,3-Bisphospho-D-glycerate | cytosol | 2.7.2.3 | BCPNCO_03800 | -
CTP:D-fructose-6-phosphate 1-phosphotransferase | CTP + D-fructose-6-phosphate → H+ + CDP + D-fructose-1,6-bisphosphate | cytosol | 2.7.1.11 | BCPNCO_02825 | -
CTP:pyruvate 2-O-phosphotransferase | H+ + Phosphoenolpyruvate + CDP → Pyruvate + CTP | cytosol | 2.7.1.40 | BCPNCO_02830 or BCPNCO_05470 | -
CTP:Sedoheptulose 7-phosphate 1-phosphotransferase | CTP + Sedoheptulose7-phosphate → H+ + CDP + Sedoheptulose 1,7-bisphosphate | cytosol | 2.7.1.11 | BCPNCO_02825 | -
CTP:D-Tagatose 6-phosphate 1-phosphotransferase | CTP + D-Tagatose 6-phosphate → H+ + CDP + D-Tagatose 1,6-biphosphate | cytosol | 2.7.1.11 | BCPNCO_02825 | -
CTP:D-fructose-6-phosphate 1-phosphotransferase | CTP + 6-O-phosphonato-beta-D-fructofuranose → H+ + CDP + 1,6-di-O-phosphonato-beta-D-fructofuranose | cytosol | 2.7.1.11 | BCPNCO_02825 | -
UTP:D-fructose-6-phosphate 1-phosphotransferase | UTP + D-fructose-6-phosphate → H+ + UDP + D-fructose-1,6-bisphosphate | cytosol | 2.7.1.11 | BCPNCO_02825 | -
ITP:D-fructose-6-phosphate 1-phosphotransferase | ITP + D-fructose-6-phosphate → H+ + IDP + D-fructose-1,6-bisphosphate | cytosol | 2.7.1.11 | BCPNCO_02825 | -
ITP:pyruvate 2-O-phosphotransferase | H+ + Phosphoenolpyruvate + IDP → Pyruvate + ITP | cytosol | 2.7.1.40 | BCPNCO_02830 or BCPNCO_05470 | -
ITP:Sedoheptulose 7-phosphate 1-phosphotransferase | ITP + Sedoheptulose7-phosphate → H+ + IDP + Sedoheptulose 1,7-bisphosphate | cytosol | 2.7.1.11 | BCPNCO_02825 | -
ITP:D-Tagatose 6-phosphate 1-phosphotransferase | ITP + D-Tagatose 6-phosphate → H+ + IDP + D-Tagatose 1,6-biphosphate | cytosol | 2.7.1.11 | BCPNCO_02825 | -
ITP:D-fructose-6-phosphate 1-phosphotransferase | ITP + 6-O-phosphonato-beta-D-fructofuranose → H+ + IDP + 1,6-di-O-phosphonato-beta-D-fructofuranose | cytosol | 2.7.1.11 | BCPNCO_02825 | -
beta-D-Glucose 6-phosphate ketol-isomerase | beta-D-Glucose 6-phosphate ⇌ D-fructose-6-phosphate | cytosol | 5.3.1.9 | BCPNCO_13750 | -
alpha-D-Glucose 6-phosphate ketol-isomerase | D-glucose-6-phosphate ⇌ beta-D-Glucose 6-phosphate | cytosol | 5.3.1.9 | BCPNCO_13750 | -
2-phospho-D-glycerate hydro-lyase (phosphoenolpyruvate-forming) | 2-Phospho-D-glycerate ⇌ H2O + Phosphoenolpyruvate | cytosol | 4.2.1.11 | BCPNCO_03815 | -
ATP:pyruvate 2-O-phosphotransferase | H+ + ADP + Phosphoenolpyruvate → Pyruvate + ATP | cytosol | 2.7.1.40 | BCPNCO_02830 or BCPNCO_05470 | -
GTP:pyruvate 2-O-phosphotransferase | H+ + Phosphoenolpyruvate + GDP → Pyruvate + GTP | cytosol | 2.7.1.40 | BCPNCO_02830 or BCPNCO_05470 | -
UTP:pyruvate 2-O-phosphotransferase | H+ + UDP + Phosphoenolpyruvate → Pyruvate + UTP | cytosol | 2.7.1.40 | BCPNCO_02830 or BCPNCO_05470 | -
UTP:Sedoheptulose 7-phosphate 1-phosphotransferase | UTP + Sedoheptulose7-phosphate → H+ + UDP + Sedoheptulose 1,7-bisphosphate | cytosol | 2.7.1.11 | BCPNCO_02825 | -
UTP:D-Tagatose 6-phosphate 1-phosphotransferase | UTP + D-Tagatose 6-phosphate → H+ + UDP + D-Tagatose 1,6-biphosphate | cytosol | 2.7.1.11 | BCPNCO_02825 | -
UTP:D-fructose-6-phosphate 1-phosphotransferase | UTP + 6-O-phosphonato-beta-D-fructofuranose → H+ + UDP + 1,6-di-O-phosphonato-beta-D-fructofuranose | cytosol | 2.7.1.11 | BCPNCO_02825 | -
dATP:pyruvate 2-O-phosphotransferase | H+ + Phosphoenolpyruvate + dADP → Pyruvate + dATP | cytosol | 2.7.1.40 | BCPNCO_02830 or BCPNCO_05470 | -
dGTP:pyruvate 2-O-phosphotransferase | H+ + Phosphoenolpyruvate + dGDP → Pyruvate + dGTP | cytosol | 2.7.1.40 | BCPNCO_02830 or BCPNCO_05470 | -
NTP:pyruvate O2-phosphotransferase | H+ + Phosphoenolpyruvate + NDP → Pyruvate + NTP | cytosol | 2.7.1.40 | BCPNCO_02830 or BCPNCO_05470 | -
2-Phospho-D-glycerate 2,3-phosphomutase | 2-Phospho-D-glycerate ⇌ 3-Phosphoglycerate | cytosol | 5.4.2.12 | BCPNCO_03810 | -
ATP:beta-D-glucose 6-phosphotransferase | ATP + beta-D-Glucose → H+ + ADP + beta-D-Glucose 6-phosphate | cytosol | 2.7.1.1, 2.7.1.2 | BCPNCO_13295 | -
ATP:Sedoheptulose 7-phosphate 1-phosphotransferase | ATP + Sedoheptulose7-phosphate → H+ + ADP + Sedoheptulose 1,7-bisphosphate | cytosol | 2.7.1.11 | BCPNCO_02825 | -
ATP:D-tagatose-6-phosphate 1-phosphotransferase | ATP + D-Tagatose 6-phosphate → H+ + ADP + D-Tagatose 1,6-biphosphate | cytosol | 2.7.1.11 | BCPNCO_01315 or BCPNCO_02825 | -
3-Phospho-D-erythronate hydro-lyase | 3-Phospho-D-erythronate ⇌ H2O + Phosphoenol-4-deoxy-3-tetrulosonate | cytosol | 4.2.1.11 | BCPNCO_03815 | -
ATP:alpha-D-glucose 6-phosphotransferase | ATP + ALPHA-D-GLUCOSE → H+ + ADP + 6-O-phosphonato-alpha-D-glucopyranose | cytosol | 2.7.1.1, 2.7.1.2 | BCPNCO_13295 | -
alpha-D-Glucose 6-phosphate ketol-isomerase | 6-O-phosphonato-alpha-D-glucopyranose ⇌ 6-O-phosphonato-beta-D-fructofuranose | cytosol | 5.3.1.9 | BCPNCO_13750 | -
ATP:D-fructose-6-phosphate 1-phosphotransferase | ATP + 6-O-phosphonato-beta-D-fructofuranose → H+ + ADP + 1,6-di-O-phosphonato-beta-D-fructofuranose | cytosol | 2.7.1.11 | BCPNCO_02825 | -